One subsystem of genericHuman2 (SysBioChalmers/LiverCellMetabolismSimulation), a genome-scale metabolic model of Homo sapiens: 143 reactions and 96 genes.

- cholesterol + H+ + NADPH + O2 → 7alpha-hydroxycholesterol + H2O + NADP+ in the endoplasmic reticulum. HMR_1581 (EC 1.14.13.17), encoded by CYP7A1.
- 7alpha-hydroxycholesterol + NAD+ → 7alpha-hydroxycholest-4-en-3-one + H+ + NADH in the endoplasmic reticulum. HMR_1584 (EC 1.1.1.181), encoded by HSD3B7.
- 7alpha-hydroxycholest-4-en-3-one + H+ + NADPH + O2 → 7alpha,12alpha-dihydroxycholest-4-en-3-one + H2O + NADP+ in the endoplasmic reticulum. HMR_1589 (EC 1.14.13.95), encoded by CYP8B1. Closed in the default model.
- 7alpha-hydroxycholest-4-en-3-one + H+ + NADH + O2 → 7alpha,12alpha-dihydroxycholest-4-en-3-one + H2O + NAD+ in the endoplasmic reticulum. HMR_1590 (EC 1.14.13.95), encoded by CYP8B1.
- 7alpha-hydroxycholesterol + NADP+ → 7alpha-hydroxycholest-4-en-3-one + H+ + NADPH in the endoplasmic reticulum. HMR_1585 (EC 1.1.1.181), encoded by HSD3B7.
- 7alpha,12alpha-dihydroxycholest-4-en-3-one + H+ + NADPH → 7alpha,12alpha-dihydroxy-5beta-cholestan-3-one + NADP+ in the cytosol. HMR_1595 (EC 1.3.1.3, 1.3.99.6), encoded by AKR1D1.
- 7alpha,12alpha-dihydroxy-5beta-cholestan-3-one + H+ + NADH → 5beta-cholestan-3alpha,7alpha,12alpha-triol + NAD+ in the cytosol. HMR_1598 (EC 1.1.1.50), encoded by AKR1C4.
- 5beta-cholestan-3alpha,7alpha,12alpha-triol + H+ + NADPH + O2 → 5beta-cholestane-3alpha,7alpha,12alpha,26-tetrol + H2O + NADP+ in the cytosol. HMR_1604 (EC 1.14.13.15), encoded by CYP27A1.
- 5beta-cholestane-3alpha,7alpha,12alpha,26-tetrol + NAD+ → 3alpha,7alpha,12alpha-trihydroxy-5beta-cholestan-26-al + H+ + NADH in the cytosol. HMR_1608 (EC 1.14.13.15), encoded by CYP27A1.
- 3alpha,7alpha,12alpha-trihydroxy-5beta-cholestan-26-al + H2O + NAD+ → 3alpha,7alpha,12alpha-trihydroxy-5beta-cholestanate + H+ + NADH in the cytosol. HMR_1611 (EC 1.14.13.15), encoded by CYP27A1.
- 3alpha,7alpha,12alpha-trihydroxy-5beta-cholestanate + ATP + CoA → 25(R)THCA-CoA + AMP + PPi in the cytosol. Cholate Coenzyme A Ligase (EC 6.2.1.7), encoded by SLC27A5 or SLC27A2.
- 3alpha,7alpha,12alpha-trihydroxy-5beta-cholestan-26-al + H+ + NADH → 5beta-cholestane-3alpha,7alpha,12alpha,27-tetraol + NAD+ in the cytosol. HMR_1803 (EC 1.14.13.15), encoded by CYP27A1. Closed in the default model.
- 5beta-cholestane-3alpha,7alpha,12alpha,27-tetraol + H+ + NADPH + O2 → 5beta-cholestane-3alpha,7alpha,12alpha,27,27-pentaol + H2O + NADP+ in the cytosol. HMR_1804 (EC 1.14.13.-), encoded by CYP2E1 or CYP27A1. Closed in the default model.
- 7alpha,12alpha-dihydroxy-5beta-cholestan-3-one + H+ + NADPH → 5beta-cholestan-3alpha,7alpha,12alpha-triol + NADP+ in the cytosol. HMR_1599 (EC 1.1.1.50, 1.1.1.213), encoded by AKR1C2 or AKR1C1 or AKR1C3 or AKR1C4.
- 5beta-cholestan-3alpha,7alpha,12alpha-triol + H+ + NADPH + O2 → 5beta-cholestane-3alpha,7alpha,12alpha,26-tetrol + H2O + NADP+ in the mitochondrion. HMR_1605 (EC 1.14.13.15), encoded by CYP27A1.
- 5beta-cholestane-3alpha,7alpha,12alpha,26-tetrol + NAD+ → 3alpha,7alpha,12alpha-trihydroxy-5beta-cholestan-26-al + H+ + NADH in the mitochondrion. HMR_1609 (EC 1.14.13.15), encoded by CYP27A1.
- 3alpha,7alpha,12alpha-trihydroxy-5beta-cholestan-26-al + H+ + NADH + O2 → 3alpha,7alpha,12alpha-trihydroxy-5beta-cholestanate + H2O + NAD+ in the mitochondrion. HMR_1613 (EC 1.14.13.15), encoded by CYP27A1.
- 3alpha,7alpha,12alpha-trihydroxy-5beta-cholestan-26-al + H+ + NADPH + O2 → 3alpha,7alpha,12alpha-trihydroxy-5beta-cholestanate + H2O + NADP+ in the mitochondrion. HMR_1614 (EC 1.14.13.15), encoded by CYP27A1.
- 5beta-cholestane-3alpha,7alpha,12alpha,26-tetrol + NADP+ → 3alpha,7alpha,12alpha-trihydroxy-5beta-cholestan-26-al + H+ + NADPH in the mitochondrion. HMR_1610 (EC 1.14.13.15), encoded by CYP27A1.
- 3alpha,7alpha,12alpha-trihydroxy-5beta-cholestanate + ATP + CoA → 25(R)THCA-CoA + AMP + PPi in the endoplasmic reticulum. HMR_1624 (EC 6.2.1.7), encoded by SLC27A5 or SLC27A2.
- 3alpha,7alpha,12alpha-trihydroxy-5beta-cholestanate + ATP + CoA → 25(R)THCA-CoA + AMP + PPi in the compartment p. HMR_1625 (EC 6.2.1.7), encoded by SLC27A5 or SLC27A2.
- 25(R)THCA-CoA → 25(S)THCA-CoA in the compartment p. HMR_1632 (EC 5.1.99.4), encoded by AMACR.
- 25(S)THCA-CoA + FADH2 + O2 → 3alpha,7alpha,12alpha-trihydroxy-5beta-cholest-24-enoyl-CoA + FAD + 2 H2O in the compartment p. HMR_1638 (EC 1.3.3.6, 1.17.99.-), encoded by ACOX3 or ACOX1.
- 3alpha,7alpha,12alpha-trihydroxy-5beta-cholest-24-enoyl-CoA + H2O → (24R,25R)3alpha,7alpha,12alpha,24-tetrahydroxy-5beta-cholestanoyl-CoA in the compartment p. HMR_1642 (EC 4.2.1.107), encoded by HSD17B4.
- (24R,25R)3alpha,7alpha,12alpha,24-tetrahydroxy-5beta-cholestanoyl-CoA + NAD+ → 3alpha,7alpha,12alpha-trihydroxy-5beta-24-oxocholestanoyl-CoA + H+ + NADH in the compartment p. HMR_1646 (EC 1.1.1.35, 1.1.1.211), encoded by EHHADH or HSD17B4.
- 3alpha,7alpha,12alpha-trihydroxy-5beta-24-oxocholestanoyl-CoA + CoA → choloyl-CoA + propanoyl-CoA in the compartment p. HMR_1652 (EC 2.3.1.176, 2.3.1.16), encoded by ACAA1 or SCP2 or MYO5B.
- choloyl-CoA + H2O → cholate + CoA in the compartment p. HMR_1663 (EC 3.1.2.27), encoded by ACOT8.
- choloyl-CoA + taurine → CoA + taurocholate in the compartment p. HMR_1667 (EC 2.3.1.65), encoded by BAAT. Closed in the default model.
- 25(S)THCA-CoA + O2 → 3alpha,7alpha,12alpha-trihydroxy-5beta-cholest-24-enoyl-CoA + H2O2 in the compartment p. HMR_1639 (EC 1.3.3.6, 1.17.99.-), encoded by ACOX3 or ACOX1.
- 25(R)THCA-CoA → 25(S)THCA-CoA in the mitochondrion. Alpha-Methylacyl Coenzyme A Racemase (EC 5.1.99.4), encoded by AMACR.
- 25(S)THCA-CoA + O2 → 3alpha,7alpha,12alpha-trihydroxy-5beta-cholest-24-enoyl-CoA + H2O2 in the mitochondrion. Acyl Coenzyme A Oxidase (EC 1.3.3.6, 1.17.99.-), encoded by ACOX3 or ACOX1.
- 3alpha,7alpha,12alpha-trihydroxy-5beta-24-oxocholestanoyl-CoA + CoA → choloyl-CoA + propanoyl-CoA in the mitochondrion. Propanoyl Coenzyme A C-Acyltransferase (EC 2.3.1.176, 2.3.1.16), encoded by ACAA1 or SCP2 or MYO5B.
- choloyl-CoA + H2O → cholate + CoA in the mitochondrion. HMR_1662 (EC 3.1.2.27), encoded by ACOT8.
- H2O + propanoyl-CoA → CoA + propanoate in the mitochondrion. HMR_3799 (EC 3.1.2.2), encoded by ACOT7 or ACOT2 or BAAT or ACOT4 or ACOT1 or ACOT6 or ENSG00000205794.
- ATP [cytosol] + choloyl-CoA [cytosol] + H2O [cytosol] → ADP [cytosol] + choloyl-CoA [compartment p] + Pi [cytosol]. HMR_1659, encoded by IDH3G or PDZD4 or ABCD1 or SLC6A8 or PNCK or DUSP9 or SSR4 or SRPK3 or BCAP31 or PLXNB3 or L1CAM or ABCD1P2.
- choloyl-CoA + H2O → cholate + CoA in the cytosol. HMR_1660 (EC 3.1.2.27), encoded by ACOT8.
- cholate + H2O + NADP+ → 3alpha,12alpha-dihydroxy-5beta-cholanate + H+ + NADPH + O2 in the cytosol. HMR_1830 (EC 1.14.13.17), encoded by CYP7A1. Closed in the default model.
- 3alpha,12alpha-dihydroxy-5beta-cholanate + ATP + CoA ⇌ AMP + deoxycholoyl-CoA + PPi in the cytosol. HMR_1832 (EC 6.2.1.7), encoded by SLC27A5 or SLC27A2.
- 3alpha,12alpha-dihydroxy-5beta-cholanate + glycine ⇌ glycodeoxycholate + H2O in the cytosol. Glycodeoxycholate Amidohydrolase (EC 3.5.1.24), no gene assigned.
- 7alpha-hydroxycholest-4-en-3-one + H+ + NADPH → 7alpha-hydroxy-5beta-cholestan-3-one + NADP+ in the cytosol. HMR_1673 (EC 1.3.1.3, 1.3.99.6), encoded by AKR1D1.
- 7alpha-hydroxy-5beta-cholestan-3-one + H+ + NADPH → 5beta-cholestane-3alpha,7alpha-diol + NADP+ in the cytosol. HMR_1676 (EC 1.1.1.213, 1.1.1.50), encoded by AKR1C2 or AKR1C1 or AKR1C3 or AKR1C4.
- 5beta-cholestane-3alpha,7alpha-diol + H+ + NADPH + O2 → 5beta-cholestane-3alpha,7alpha,26-triol + H2O + NADP+ in the cytosol. Cholestanetriol 26-Monooxygenase (EC 1.14.13.15), encoded by CYP27A1.
- 3alpha,7alpha-dihydroxy-5beta-cholestan-26-al + H+ + NADH ⇌ 5beta-cholestane-3alpha,7alpha,26-triol + NAD+ in the cytosol. HMR_1684 (EC 1.1.1.1), encoded by ADHFE1 or ADH6 or ADH1A or ADH7 or ADH1B or ADH5 or ADH4 or ADH1C.
- 7alpha-hydroxy-5beta-cholestan-3-one + H+ + NADH → 5beta-cholestane-3alpha,7alpha-diol + NAD+ in the cytosol. HMR_1678 (EC 1.1.1.50), encoded by AKR1C4.
- 5beta-cholestane-3alpha,7alpha-diol + H+ + NADPH + O2 → 5beta-cholestane-3alpha,7alpha,26-triol + H2O + NADP+ in the mitochondrion. HMR_1682 (EC 1.14.13.15), encoded by CYP27A1.
- 5beta-cholestane-3alpha,7alpha,26-triol + NADP+ → 3alpha,7alpha-dihydroxy-5beta-cholestan-26-al + H+ + NADPH in the mitochondrion. Cholestanetriol 26-Monooxygenase (EC 1.14.13.15), encoded by CYP27A1.
- 3alpha,7alpha-dihydroxy-5beta-cholestan-26-al + H+ + NADPH + O2 → 3alpha,7alpha-dihydroxy-5beta-cholestanate + H2O + NADP+ in the mitochondrion. HMR_1693 (EC 1.14.13.15), encoded by CYP27A1.
- 5beta-cholestane-3alpha,7alpha-diol + H+ + NADPH + O2 → 5beta-cholestane-3alpha,7alpha,27-triol + H2O + NADP+ in the mitochondrion. HMR_1687 (EC 1.14.13.15), encoded by CYP27A1.
- 5beta-cholestane-3alpha,7alpha,27-triol + NAD+ → 3alpha,7alpha-dihydroxy-5beta-cholestan-27-al + H+ + NADH in the mitochondrion. HMR_1689 (EC 1.14.13.15), encoded by CYP27A1.
- 3alpha,7alpha-dihydroxy-5beta-cholestan-27-al + H2O + NADP+ → 3alpha,7alpha-dihydroxy-5beta-cholestanate + H+ + NADPH in the mitochondrion. HMR_1691 (EC 1.14.13.15), encoded by CYP27A1.
- 3alpha,7alpha-dihydroxy-5beta-cholestan-26-al + H2O + NAD+ ⇌ 3alpha,7alpha-dihydroxy-5beta-cholestanate + H+ + NADH in the cytosol. HMR_1692 (EC 1.2.1.3), encoded by ALDH3A2 or ALDH2 or ALDH1B1 or ALDH9A1 or ALDH7A1.
- 3alpha,7alpha-dihydroxy-5beta-cholestanate + ATP + CoA → 25(R)DHCA-CoA + AMP + PPi in the cytosol. HMR_1697 (EC 6.2.1.28, 6.2.1.7), encoded by SLC27A5 or SLC27A2.
- 3alpha,7alpha-dihydroxy-5beta-cholestanate + ATP + CoA → 25(R)DHCA-CoA + AMP + PPi in the endoplasmic reticulum. HMR_1699 (EC 6.2.1.28, 6.2.1.7), encoded by SLC27A5 or SLC27A2.
- 3alpha,7alpha-dihydroxy-5beta-cholestanate + ATP + CoA → 25(R)DHCA-CoA + AMP + PPi in the compartment p. HMR_1700 (EC 6.2.1.28, 6.2.1.7), encoded by SLC27A5 or SLC27A2.
- 25(R)DHCA-CoA ⇌ 25(S)DHCA-CoA in the compartment p. HMR_1703 (EC 5.1.99.4), encoded by AMACR.
- 25(S)DHCA-CoA + O2 → 3alpha,7alpha-dihydroxy-5beta-cholest-24-enoyl-CoA + H2O2 in the compartment p. HMR_1704 (EC 1.17.99.3), encoded by ACOX2.
- 3alpha,7alpha-dihydroxy-5beta-cholest-24-enoyl-CoA + H2O → (24R,25R)3alpha,7alpha,24-trihydroxy-5beta-cholestanoyl-CoA in the compartment p. 3Alpha, 7Alpha, 12Alpha-Trihydroxy-5Beta-Cholest-24-Enoyl Coenzyme A Hydratase (EC 4.2.1.107), encoded by HSD17B4.
- (24R,25R)3alpha,7alpha,24-trihydroxy-5beta-cholestanoyl-CoA + NAD+ → 3alpha,7alpha-dihydroxy-24-oxo-5beta-cholestanoyl coa + H+ + NADH in the compartment p. HMR_1708 (EC 4.2.1.107), encoded by HSD17B4.
- 3alpha,7alpha-dihydroxy-24-oxo-5beta-cholestanoyl coa + CoA → chenodeoxycholoyl-CoA + propanoyl-CoA in the compartment p. HMR_1710 (EC 2.3.1.176, 2.3.1.154), encoded by ACAA1 or SCP2 or MYO5B.
- chenodeoxycholoyl-CoA + H2O → chenodiol + CoA in the compartment p. HMR_1716 (EC 3.1.2.2), encoded by ACOT7 or ACOT2 or BAAT or ACOT4 or ACOT1 or ACOT6 or ENSG00000205794. Closed in the default model.
- chenodeoxycholoyl-CoA + taurine → CoA + taurochenodeoxycholate in the compartment p. HMR_1720 (EC 2.3.1.65), encoded by BAAT. Closed in the default model.
- chenodeoxycholoyl-CoA + H2O → chenodiol + CoA in the cytosol. HMR_1718 (EC 3.1.2.2), encoded by ACOT7 or ACOT2 or BAAT or ACOT4 or ACOT1 or ACOT6 or ENSG00000205794.
- AMP + chenodeoxycholoyl-CoA + PPi ⇌ ATP + chenodiol + CoA in the cytosol. HMR_1726 (EC 6.2.1.7), encoded by SLC27A5 or SLC27A2.
- chenodiol + H+ + PAPS → PAP + sulfochenodeoxycholate in the cytosol. HMR_1729 (EC 2.8.2.14), encoded by SULT2A1.
- H2O + sulfochenodeoxycholate → chenodiol + H+ + sulfate in the cytosol. HMR_1730 (EC 3.1.6.2), encoded by STS.
- AMP + chenodeoxycholoyl-CoA + PPi ⇌ ATP + chenodiol + CoA in the endoplasmic reticulum. HMR_1727 (EC 6.2.1.7), encoded by SLC27A5 or SLC27A2.
- cholesterol + H+ + NADPH + O2 → 24-hydroxycholesterol + H2O + NADP+ in the cytosol. Cholesterol 24-Hydroxylase (EC 1.14.13.98), encoded by CYP46A1.
- 24-hydroxycholesterol + H+ + NADPH + O2 → cholest-5-ene-3beta,7alpha,24(S)-triol + H2O + NADP+ in the cytosol. 24-Hydroxycholesterol 7Alpha-Hydroxylase (EC 1.14.13.99), encoded by CYP39A1.
- cholest-5-ene-3beta,7alpha,24(S)-triol + NAD+ → 4-cholesten-7alpha,24(S)-diol-3-one + H+ + NADH in the cytosol. Cholest-5-Ene-3Beta, 7Alpha-Diol 3Beta-Dehydrogenase (EC 1.1.1.181), encoded by HSD3B7.
- 4-cholesten-7alpha,24(S)-diol-3-one + H+ + NADPH + O2 → 4-cholesten-7alpha,12alpha,24(S)-triol-3-one + H2O + NADP+ in the cytosol. 7Alpha-Hydroxycholest-4-En-3-One 12Alpha-Hydroxylase (EC 1.14.13.95), encoded by CYP8B1.
- 4-cholesten-7alpha,12alpha,24(S)-triol-3-one + H+ + NADPH → 5beta-cholestan-7alpha,12alpha,24(S)-triol-3-one + NADP+ in the cytosol. Delta4-3-Oxosteroid 5Beta-Reductase (EC 1.3.1.3), encoded by AKR1D1.
- 5beta-cholestan-7alpha,12alpha,24(S)-triol-3-one + H+ + NADPH → 5beta-cholestan-3alpha,7alpha,12alpha,24(S)-tetrol + NADP+ in the cytosol. 3Alpha-Hydroxysteroid 3-Dehydrogenase (Si-Specific) (EC 1.1.1.50), encoded by AKR1C4.
- 4-cholesten-7alpha,24(S)-diol-3-one + H+ + NADPH → 5beta-cholestan-7alpha,24(S)-diol-3-one + NADP+ in the cytosol. Delta4-3-Oxosteroid 5Beta-Reductase (EC 1.3.1.3), encoded by AKR1D1.
- 5beta-cholestan-7alpha,24(S)-diol-3-one + H+ + NADPH → 5beta-cholestan-3alpha,7alpha,24(S)-triol + NADP+ in the cytosol. 3Alpha-Hydroxysteroid 3-Dehydrogenase (Si-Specific) (EC 1.1.1.50), encoded by AKR1C4.
- 5beta-cholestan-3alpha,7alpha,12alpha,24(S)-tetrol + H+ + NADPH + O2 → 5beta-cholestan-3alpha,7alpha,12alpha,24(S),27-pentol + H2O + NADP+ in the mitochondrion. Cholestanetriol 26-Monooxygenase (EC 1.14.13.15), encoded by CYP27A1.
- 5beta-cholestan-3alpha,7alpha,12alpha,24(S),27-pentol + NADPH + O2 → 3alpha,7alpha,12alpha,24(S)-tetrahydroxy-5beta-cholestan-27-al + H+ + H2O + NADP+ in the mitochondrion. Cholestanetriol 26-Monooxygenase (EC 1.14.13.15), encoded by CYP27A1.
- 3alpha,7alpha,12alpha,24(S)-tetrahydroxy-5beta-cholestan-27-al + 3 H+ + NADPH + O2 → H2O + NADP+ + tetraHCA in the mitochondrion. Cholestanetriol 26-Monooxygenase (EC 1.14.13.15), encoded by CYP27A1.
- 5beta-cholestan-3alpha,7alpha,24(S)-triol + H+ + NADPH + O2 → 5beta-cholestan-3alpha,7alpha,24(S),27-tetrol + H2O + NADP+ in the mitochondrion. Cholestanetriol 26-Monooxygenase (EC 1.14.13.15), encoded by CYP27A1.
- 5beta-cholestan-3alpha,7alpha,24(S),27-tetrol + NADPH + O2 → 3alpha,7alpha,24(S)-trihydroxy-5beta-cholestan-27-al + H+ + H2O + NADP+ in the mitochondrion. Cholestanetriol 26-Monooxygenase (EC 1.14.13.15), encoded by CYP27A1.
- 3alpha,7alpha,24(S)-trihydroxy-5beta-cholestan-27-al + H+ + NADPH + O2 → 3,7,24THCA + H2O + NADP+ in the mitochondrion. Cholestanetriol 26-Monooxygenase (EC 1.14.13.15), encoded by CYP27A1.
- ATP + CoA + tetraHCA → 25(R)TetraHCA-CoA + AMP + H2O + PPi in the cytosol. Cholate Coenzyme A Ligase (EC 6.2.1.7), encoded by SLC27A5 or SLC27A2.
- 3,7,24THCA + ATP + CoA + 2 H+ → 3,7,24THCA-CoA + AMP + H2O + PPi in the cytosol. Cholate Coenzyme A Ligase (EC 6.2.1.7), encoded by SLC27A5 or SLC27A2.
- 25(R)TetraHCA-CoA → (24R,25R)3alpha,7alpha,12alpha,24-tetrahydroxy-5beta-cholestanoyl-CoA in the compartment p. Alpha-Methylacyl Coenzyme A Racemase (EC 5.1.99.4), encoded by AMACR.
- 3,7,24THCA-CoA → (24R,25R)3alpha,7alpha,24-trihydroxy-5beta-cholestanoyl-CoA in the compartment p. Alpha-Methylacyl Coenzyme A Racemase (EC 5.1.99.4), encoded by AMACR.
- cholesterol + H+ + NADPH + O2 → 27-hydroxycholesterol + H2O + NADP+ in the mitochondrion. Cholestanetriol 26-Monooxygenase (EC 1.14.13.15), encoded by CYP27A1.
- 27-hydroxycholesterol + H+ + NADPH + O2 → cholest-5-ene-3beta,7alpha,27-triol + H2O + NADP+ in the cytosol. 25/26-Hydroxycholesterol 7Alpha-Hydroxylase (EC 1.14.13.100), encoded by CYP7B1. Closed in the default model.
- cholest-5-ene-3beta,7alpha,27-triol + NAD+ → 4-cholesten-7alpha,27-diol-3-one + H+ + NADH in the cytosol. Cholest-5-Ene-3Beta, 7Alpha-Diol 3Beta-Dehydrogenase (EC 1.1.1.181), encoded by HSD3B7.
- 4-cholesten-7alpha,27-diol-3-one + H+ + NADPH + O2 → 4-cholesten-7alpha,12alpha,27-triol-3-one + H2O + NADP+ in the cytosol. 7Alpha-Hydroxycholest-4-En-3-One 12Alpha-Hydroxylase (EC 1.14.13.95), encoded by CYP8B1.
- 4-cholesten-7alpha,12alpha,27-triol-3-one + H+ + NADPH → 5beta-cholestan-7alpha,12alpha,27-triol-3-one + NADP+ in the cytosol. Delta4-3-Oxosteroid 5Beta-Reductase (EC 1.3.1.3), encoded by AKR1D1.
- 5beta-cholestan-7alpha,12alpha,27-triol-3-one + H+ + NADPH → 5beta-cholestane-3alpha,7alpha,12alpha,26-tetrol + NADP+ in the cytosol. 3Alpha-Hydroxysteroid 3-Dehydrogenase (Si-Specific) (EC 1.1.1.50), encoded by AKR1C4.
- 4-cholesten-7alpha,27-diol-3-one + H+ + NADPH → 5beta-cholestan-7alpha,27-diol-3-one + NADP+ in the cytosol. Delta4-3-Oxosteroid 5Beta-Reductase (EC 1.3.1.3), encoded by AKR1D1.
- 5beta-cholestan-7alpha,27-diol-3-one + H+ + NADPH → 5beta-cholestane-3alpha,7alpha,26-triol + NADP+ in the cytosol. 3Alpha-Hydroxysteroid 3-Dehydrogenase (Si-Specific) (EC 1.1.1.50), encoded by AKR1C4.
- cholesterol + H+ + NADPH + O2 → 25-hydroxycholesterol + H2O + NADP+ in the endoplasmic reticulum. HMR_1776 (EC 1.14.99.38), encoded by CH25H. Closed in the default model.
- 25-hydroxycholesterol + H+ + NADPH + O2 → cholest-5-ene-3beta,7alpha,25-triol + H2O + NADP+ in the endoplasmic reticulum. HMR_1777 (EC 1.14.13.100), encoded by CYP7B1. Closed in the default model.
- 7alpha,25-dihydroxy-4-cholesten-3-one + H+ + NADH ⇌ cholest-5-ene-3beta,7alpha,25-triol + NAD+ in the endoplasmic reticulum. HMR_1778, no gene assigned.
- cholesterol + H+ + NADPH + O2 → 20-hydroxycholesterol + H2O + NADP+ in the endoplasmic reticulum. Cholesterol 25-Hydroxylase (EC 1.14.99.38), encoded by CH25H. Closed in the default model.
- 20-hydroxycholesterol + NAD+ → 7alpha-hydroxycholest-4-en-3-one + H+ + NADH in the endoplasmic reticulum. 3Beta-Hydroxy-Delta5-Steroid Dehydrogenase (EC 1.1.1.145, 5.3.3.1), encoded by HSD3B1 or HSD3B2. Closed in the default model.
- cholesterol + H+ + NADPH + O2 → 26-hydroxycholesterol + H2O + NADP+ in the mitochondrion. HMR_1784 (EC 1.14.99.38), encoded by CH25H.
- 26-hydroxycholesterol + NADP+ ⇌ 3beta-hydroxy-5-cholestenal + H+ + NADPH in the mitochondrion. HMR_1790 (EC 1.14.13.15), encoded by CYP27A1.
- 3beta-hydroxy-5-cholestenal + H2O + NADP+ ⇌ 3beta-hydroxy-5-cholestene-27-oate + H+ + NADPH in the mitochondrion. HMR_1792 (EC 1.14.13.15), encoded by CYP27A1.
- 3beta-hydroxy-5-cholestene-27-oate + H+ + NADPH + O2 → 3beta,7alpha-dihydroxy-5-cholestenoate + H2O + NADP+ in the mitochondrion. HMR_1794 (EC 1.14.13.15), encoded by CYP27A1.
- 3beta,7alpha-dihydroxy-5-cholestenoate + NADP+ → 7alpha-hydroxy-3-oxo-4-cholestenoic acid + H+ + NADPH in the mitochondrion. HMR_1796 (EC 1.14.13.15), encoded by CYP27A1.
- 26-hydroxycholesterol + H+ + NADPH + O2 → cholest-5-ene-3beta,7alpha,27-triol + H2O + NADP+ in the mitochondrion. HMR_1798 (EC 1.14.13.-), encoded by CYP2E1 or CYP27A1.
- cholest-5-ene-3beta,7alpha,27-triol + NADPH + O2 → 3beta,7alpha-dihydroxy-5-cholestenoate + H+ + H2O + NADP+ in the mitochondrion. HMR_1800 (EC 1.14.13.15), encoded by CYP27A1.
- cholesterol + H+ + NADPH + O2 → 26-hydroxycholesterol + H2O + NADP+ in the endoplasmic reticulum. Cholesterol 25-Hydroxylase (EC 1.14.99.38), encoded by CH25H. Closed in the default model.
- 26-hydroxycholesterol + NAD+ → 7alpha-hydroxycholest-4-en-3-one + H+ + NADH in the endoplasmic reticulum. HMR_1787, no gene assigned.
- cholesterol + H+ + NADPH + O2 → 26-hydroxycholesterol + H2O + NADP+ in the cytosol. Cholesterol 25-Hydroxylase (EC 1.14.99.38), encoded by CH25H.
- 26-hydroxycholesterol + H+ + NADPH + O2 → cholest-5-ene-3beta,7alpha,27-triol + H2O + NADP+ in the cytosol. HMR_1797 (EC 1.14.13.-), encoded by CYP2E1 or CYP27A1.
- 5beta-cholestan-3alpha,7alpha,12alpha-triol + H+ + NADPH + O2 → 5beta-cholestane-3alpha,7alpha,12alpha,27-tetraol + H2O + NADP+ in the mitochondrion. HMR_1802 (EC 1.14.13.-), encoded by CYP2E1 or CYP27A1. Closed in the default model.
- 5beta-cholestane-3alpha,7alpha,12alpha,27-tetraol + H+ + NADPH + O2 → 5beta-cholestane-3alpha,7alpha,12alpha,27,27-pentaol + H2O + NADP+ in the mitochondrion. HMR_1805 (EC 1.14.13.-), encoded by CYP2E1 or CYP27A1.
- 3alpha,7alpha,12alpha-trihydroxy-5beta-cholestan-27-al + H2O ⇌ 5beta-cholestane-3alpha,7alpha,12alpha,27,27-pentaol in the mitochondrion. Cholestanetriol 26-Monooxygenase (EC 1.14.13.15), encoded by CYP27A1.
- 3alpha,7alpha,12alpha-trihydroxy-5beta-cholestan-27-al + H+ + NADH ⇌ 5beta-cholestane-3alpha,7alpha,12alpha,27-tetraol + NAD+ in the mitochondrion. HMR_1806 (EC 1.14.13.15), encoded by CYP27A1.
- 5beta-cholestan-3alpha,7alpha,12alpha-triol + H+ + NADPH + O2 → 5beta-cholestane-3alpha,7alpha,12alpha,25-tetrol + H2O + NADP+ in the endoplasmic reticulum. HMR_1810 (EC 1.14.13.67), encoded by CYP3A4.
- 5beta-cholestane-3alpha,7alpha,12alpha,25-tetrol + H+ + NADPH + O2 → 5beta-cholestane-3alpha,7alpha,12alpha,24s,25-pentol + H2O + NADP+ in the endoplasmic reticulum. HMR_1811 (EC 1.14.13.15), encoded by CYP27A1.
- 3alpha,7alpha,12alpha,25-tetrahydroxy-5beta-cholestane-24-one + H+ + NADPH ⇌ 5beta-cholestane-3alpha,7alpha,12alpha,24s,25-pentol + NADP+ in the endoplasmic reticulum. HMR_1813 (EC 1.1.1.-), encoded by HSD17B14 or HSD3B7 or DHRS2 or HTATIP2 or ENSG00000112474 or RDH10 or MDH1B or RDH12 or CBR4 or CTBP1 or RDH13 or BDH2 or HSD11B1L or SDR9C7 or SDR16C5 or HSD11B2 or SDR42E2 or SDR42E1 or WWOX or AKR1C1 or ENSG00000196326 or ADH5 or AKR1B10 or HSD17B11 or AKR1C4 or HSD17B8 or ENSG00000225312 or AKR1B15 or ENSG00000228357 or ENSG00000228712 or ENSG00000232357 or RDH14.
- 5beta-cholestane-3alpha,7alpha,12alpha,25-tetrol + H+ + NADPH + O2 → 5beta-cholestane-3alpha,7alpha,12alpha,23,25-pentol + H2O + NADP+ in the endoplasmic reticulum. HMR_1815 (EC 1.14.13.67), encoded by CYP3A4. Closed in the default model.
- 5beta-cholestane-3alpha,7alpha,12alpha,25-tetrol + H+ + NADPH + O2 → 5beta-cholestane-3alpha,7alpha,12alpha,24r,25-pentol + H2O + NADP+ in the endoplasmic reticulum. HMR_1817 (EC 1.14.13.67), encoded by CYP3A4. Closed in the default model.
- 5beta-cholestane-3alpha,7alpha,12alpha,25-tetrol + H+ + NADPH + O2 → 5beta-cholestane-3alpha,7alpha,12alpha,25,27-pentol + H2O + NADP+ in the endoplasmic reticulum. HMR_1819 (EC 1.14.13.67), encoded by CYP3A4. Closed in the default model.
- cholate + H2O + NADP+ → 3alpha,12alpha-dihydroxy-5beta-cholanate + H+ + NADPH + O2 in the endoplasmic reticulum. HMR_1831 (EC 1.14.13.17), encoded by CYP7A1. Closed in the default model.
- 3alpha,12alpha-dihydroxy-5beta-cholanate + ATP + CoA ⇌ AMP + deoxycholoyl-CoA + PPi in the endoplasmic reticulum. HMR_1833 (EC 6.2.1.7), encoded by SLC27A5 or SLC27A2.
- CoA + taurodeoxycholate → deoxycholoyl-CoA + taurine in the cytosol. HMR_1835 (EC 2.3.1.65), encoded by BAAT. Closed in the default model.
- choloyl-CoA + taurine → CoA + taurocholate in the cytosol. HMR_1668 (EC 2.3.1.65), encoded by BAAT. Closed in the default model.
- chenodeoxycholoyl-CoA + taurine → CoA + taurochenodeoxycholate in the cytosol. HMR_1723 (EC 2.3.1.65), encoded by BAAT. Closed in the default model.
- H+ + NADH + taurine ⇌ H2O + hypotaurine + NAD+ in the cytosol. HMR_3911 (EC 1.8.1.3), no gene assigned.
- cysteamine + O2 ⇌ hypotaurine in the cytosol. HMR_4679 (EC 1.13.11.19), encoded by ADO.
- 2 hypotaurine + O2 → 2 taurine in the cytosol. HMR_8759, no gene assigned.
- CoA + taurodeoxycholate → deoxycholoyl-CoA + taurine in the compartment p. HMR_1837 (EC 2.3.1.65), encoded by BAAT. Closed in the default model.
- H+ + lithocholate + NADPH + O2 → 3alpha,12alpha-dihydroxy-5beta-cholanate + H2O + NADP+ in the endoplasmic reticulum. HMR_1840 (EC 1.14.13.95), encoded by CYP8B1. Closed in the default model.
- AMP + PPi + taurolithocholate → ATP + lithocholate + taurine in the cytosol. HMR_1841 (EC 6.2.1.-, 2.3.1.65), encoded by BAAT. Closed in the default model.
- H+ + lithocholate + NADPH + O2 → H2O + hyodeoxycholate + NADP+ in the cytosol. Lithocholic acid 1beta-hydroxylase (EC 1.14.13.97), encoded by CYP3A4. Closed in the default model.
- H+ + lithocholate + NADPH + O2 → 3alpha,12alpha-dihydroxy-5beta-cholanate + H2O + NADP+ in the cytosol. HMR_1839 (EC 1.14.13.95), encoded by CYP8B1. Closed in the default model.
- AMP + PPi + taurolithocholate → ATP + lithocholate + taurine in the compartment p. HMR_1842 (EC 6.2.1.-, 2.3.1.65), encoded by BAAT. Closed in the default model.
- PAPS + taurolithocholate → PAP + sulfotaurolithocholate in the cytosol. HMR_1843 (EC 2.8.2.14), encoded by SULT2A1. Closed in the default model.
- AMP + glycolithocholate + PPi → ATP + glycine + lithocholate in the cytosol. HMR_1844 (EC 6.2.1.-, 2.3.1.65), encoded by BAAT. Closed in the default model.
- choloyl-CoA + glycine → CoA + glycocholate in the cytosol. HMR_1670 (EC 2.3.1.65), encoded by BAAT. Closed in the default model.
- chenodeoxycholoyl-CoA + glycine → CoA + glycochenodeoxycholate in the cytosol. HMR_1722 (EC 2.3.1.65), encoded by BAAT. Closed in the default model.
- AMP + glycolithocholate + PPi → ATP + glycine + lithocholate in the compartment p. HMR_1845 (EC 6.2.1.-, 2.3.1.65), encoded by BAAT. Closed in the default model.
- glycolithocholate + PAPS → H+ + PAP + sulfoglycolithocholate in the cytosol. HMR_1846 (EC 2.8.2.14), encoded by SULT2A1.
- cysteine + O2 → 3-sulfinoalanine in the cytosol. HMR_3908 (EC 1.13.11.20), encoded by CDO1. Closed in the default model.
- 3-sulfinoalanine → CO2 + hypotaurine in the cytosol. HMR_3910 (EC 4.1.1.15, 4.1.1.29), encoded by GAD1 or GAD2 or CSAD.
- 2 3-sulfinoalanine + O2 → 2 L-cysteate in the cytosol. HMR_8063, no gene assigned.
- L-cysteate → CO2 + taurine in the cytosol. HMR_8065 (EC 4.1.1.15, 4.1.1.29), encoded by GAD1 or GAD2 or CSAD.
- 2 3-sulfinoalanine + O2 → 2 L-cysteate in the mitochondrion. HMR_8064, no gene assigned.

Subsystem: Bile acid biosynthesis